One subsystem of allOutput (diCenzo-GC/S_meliloti_pSymA_swapping), a genome-scale metabolic model of an organism or community that the file does not name: 7 reactions and 9 genes.
The model file names no subsystems; reactions are grouped by the subsystem or pathway that their identifiers have in BiGG, VMH, KEGG or MetaCyc, so a group may be only a fragment of its pathway.

- ATP + Thiamin <-> TPP + AMP in the cytosol. ATP:thiamin pyrophosphotransferase (EC 2.7.6.2), encoded by Annotated_BL225C.CDS.10157.
- ATP + Toxopyrimidine <-> ADP + 4-Amino-5-phosphomethyl-2-methylpyrimidine in the cytosol. ATP:4-amino-5-hydroxymethyl-2-methylpyrimidine 5-phosphotransferase (EC 2.7.1.49), encoded by Annotated_BL225C.CDS.12312.
- ATP + 4-Amino-5-phosphomethyl-2-methylpyrimidine <-> ADP + 4-Amino-2-methyl-5-diphosphomethylpyrimidine in the cytosol. ATP:4-amino-2-methyl-5-phosphomethylpyrimidine phosphotransferase (EC 2.7.4.7), encoded by Annotated_BL225C.CDS.12312.
- H+ + 4-Methyl-5--2-phosphoethyl-thiazole + 4-Amino-2-methyl-5-diphosphomethylpyrimidine <-> PPi + Thiamine phosphate in the cytosol. 2-Methyl-4-amino-5-hydroxymethylpyrimidine-diphosphate:4-methyl-5- (EC 2.5.1.3), encoded by Annotated_BL225C.CDS.9744 or Annotated_BL225C.CDS.13410.
- ATP + Thiamine phosphate -> TPP + ADP in the cytosol. ATP:thiamin-phosphate phosphotransferase (EC 2.7.4.16), encoded by unknown gene.
- H+ + Pyruvate + Glyceraldehyde3-phosphate -> CO2 + 1-deoxy-D-xylulose5-phosphate in the cytosol. 1-Deoxy-D-xylulose-5-phosphate pyruvate-lyase (carboxylating) (EC 2.2.1.7), encoded by Annotated_BL225C.CDS.7637.
- Glycine -> 3 H+ + Iminoglycine in the cytosol. glycine oxidase (EC 1.4.3.19), encoded by (Annotated_BL225C.CDS.12230 or Annotated_BL225C.CDS.13413) or (Annotated_BL225C.CDS.10779 or Annotated_BL225C.CDS.3961).

Genes: Annotated_BL225C.CDS.10157, Annotated_BL225C.CDS.9744, Annotated_BL225C.CDS.13410, Annotated_BL225C.CDS.12312, Annotated_BL225C.CDS.7637, Annotated_BL225C.CDS.12230, Annotated_BL225C.CDS.13413, Annotated_BL225C.CDS.10779, Annotated_BL225C.CDS.3961

Subsystem: Thiamine metabolism